SRR9220446.asm1 (Gibbons-Lab/2021_microbiome_course_data): Vitamin B12 and protoheme metabolism
Organism: an organism or community that the file does not name
3 reactions and 2 genes.
The model file names no subsystems; reactions are grouped by the subsystem or pathway that their identifiers have in BiGG, VMH, KEGG or MetaCyc, so a group may be only a fragment of its pathway.

- Adenosyl cobinamide + GTP <=> Adenosyl cobinamide phosphate + GDP + H+ in the cytosol. GDOCBIK, encoded by k141_64_46.
- S-Adenosyl-L-methionine + 7 H+ + Uroporphyrinogen III => S-Adenosyl-L-homocysteine + Precorrin-1 in the cytosol. SAMU3, encoded by k141_19_165.
- S-Adenosyl-L-methionine + Precorrin-1 => S-Adenosyl-L-homocysteine + Dihydrosirohydrochlorin + 8 H+ in the cytosol. ALMPC, encoded by k141_19_165.